A KEGG organism pathway
Organism: Pteropus vampyrus (Indian flying fox) (Eukaryotes > Animals > Mammals > Chiroptera)
Projected from a reference pathway through KEGG orthologs, so not all of it need apply to this organism.

[Reaction sequence 1]
1. D-Fructose 6-phosphate => D-Glucosamine 6-phosphate. L-Glutamine + D-Fructose 6-phosphate <=> L-Glutamate + D-Glucosamine 6-phosphate (R00768, EC 2.6.1.16). Catalysed by glutamine---fructose-6-phosphate transaminase (isomerizing): GFPT1 (120594438), GFPT2 (120616612).
2. D-Glucosamine 6-phosphate => N-Acetyl-D-glucosamine 6-phosphate. Acetyl-CoA + D-Glucosamine 6-phosphate <=> CoA + N-Acetyl-D-glucosamine 6-phosphate (R02058, EC 2.3.1.4). Catalysed by glucosamine-phosphate N-acetyltransferase: GNPNAT1 (120604420).
3. N-Acetyl-D-glucosamine 6-phosphate <=> N-Acetyl-alpha-D-glucosamine 1-phosphate (R08193, EC 5.4.2.3). Catalysed by phosphoacetylglucosamine mutase: PGM3 (120594832).
4. N-Acetyl-alpha-D-glucosamine 1-phosphate => UDP-N-acetyl-alpha-D-glucosamine. UTP + N-Acetyl-alpha-D-glucosamine 1-phosphate <=> Diphosphate + UDP-N-acetyl-alpha-D-glucosamine (R00416, EC 2.7.7.23). Catalysed by UDP-N-acetylglucosamine/UDP-N-acetylgalactosamine diphosphorylase: UAP1 (120584177), UAP1L1 (120599726).

[Reaction sequence 2]
1. alpha-D-Glucose => alpha-D-Glucose 6-phosphate. ATP + alpha-D-Glucose <=> ADP + alpha-D-Glucose 6-phosphate (R01786, EC 2.7.1.1, 2.7.1.2). Catalysed by hexokinase: HK2 (120594630), HKDC1 (120609468), HK1 (120609469), HK3 (120616551); glucokinase: GCK (120589556).
2. alpha-D-Glucose 6-phosphate <=> D-Glucose 1-phosphate. D-Glucose 1-phosphate <=> alpha-D-Glucose 6-phosphate (R00959, EC 5.4.2.2). Catalysed by phosphoglucomutase: 120618822; phosphoglucomutase / phosphopentomutase: PGM2 (120591102).
3. D-Glucose 1-phosphate <=> UDP-glucose. UTP + D-Glucose 1-phosphate <=> Diphosphate + UDP-glucose (R00289, EC 2.7.7.9). Catalysed by UTP--glucose-1-phosphate uridylyltransferase: UGP2 (120621588).

[Reaction sequence 3]
1. D-Mannose => D-Mannose 6-phosphate. ATP + D-Mannose <=> ADP + D-Mannose 6-phosphate (R01326, EC 2.7.1.1). Catalysed by hexokinase: HK2, HKDC1, HK1, HK3.
2. D-Mannose 6-phosphate <=> D-Mannose 1-phosphate (R01818, EC 5.4.2.8). Catalysed by phosphomannomutase: PMM1 (120602954), PMM2 (120620370).
3. D-Mannose 1-phosphate <=> GDP-mannose. GTP + D-Mannose 1-phosphate <=> Diphosphate + GDP-mannose (R00885, EC 2.7.7.13). Catalysed by mannose-1-phosphate guanylyltransferase: GMPPB (120582364), GMPPA (120587691).

[Reaction sequence 4]
1. alpha-D-Galactose => alpha-D-Galactose 1-phosphate. ATP + alpha-D-Galactose <=> ADP + alpha-D-Galactose 1-phosphate (R01092, EC 2.7.1.6). Catalysed by galactokinase: GALK1 (120600015).
2. alpha-D-Galactose 1-phosphate <=> UDP-alpha-D-galactose. UDP-glucose + alpha-D-Galactose 1-phosphate <=> D-Glucose 1-phosphate + UDP-alpha-D-galactose (R00955, EC 2.7.7.12). Catalysed by UDPglucose--hexose-1-phosphate uridylyltransferase: GALT (120612889).

[Reaction sequence 5]
1. L-Fucose => L-Fucose 1-phosphate. ATP + L-Fucose <=> ADP + L-Fucose 1-phosphate (R03161, EC 2.7.1.52). Catalysed by fucokinase: FCSK (120593881).
2. L-Fucose 1-phosphate <=> GDP-L-fucose. GTP + L-Fucose 1-phosphate <=> Diphosphate + GDP-L-fucose (R01951, EC 2.7.7.30). Catalysed by fucose-1-phosphate guanylyltransferase: FPGT (120583232).

[Reaction sequence 6 (genes listed for only part of it)]
1. UDP-glucose => UDP-glucuronate. UDP-glucose + H2O + 2 NAD+ <=> UDP-glucuronate + 2 NADH + 2 H+ (R00286, EC 1.1.1.22). Catalysed by UDPglucose 6-dehydrogenase: UGDH (120587987).
2. UDP-glucuronate => UDP-D-xylose. UDP-glucuronate <=> UDP-D-xylose + CO2 (R01384, EC 4.1.1.35). Catalysed by UDP-glucuronate decarboxylase: UXS1 (120584431).
3. UDP-D-xylose <=> UDP-L-arabinose. Reaction R01473. No gene is listed for this step.

[Further reactions]
  N-Acetyl-alpha-D-galactosamine 1-phosphate <=> UDP-N-acetyl-D-galactosamine. UTP + N-Acetyl-alpha-D-galactosamine 1-phosphate <=> Diphosphate + UDP-N-acetyl-D-galactosamine (R10183, EC 2.7.7.83). Catalysed by UDP-N-acetylglucosamine/UDP-N-acetylgalactosamine diphosphorylase: UAP1, UAP1L1.
  N-Acetyl-D-glucosamine => N-Acetyl-D-glucosamine 6-phosphate. ATP + N-Acetyl-D-glucosamine <=> ADP + N-Acetyl-D-glucosamine 6-phosphate (R01201, EC 2.7.1.59). Catalysed by N-acetylglucosamine kinase: NAGK (120594621).
  D-Fructose 6-phosphate <=> D-Mannose 6-phosphate. D-Mannose 6-phosphate <=> D-Fructose 6-phosphate (R00772, EC 5.3.1.8). Catalysed by mannose-6-phosphate isomerase: MPI (120597882).
  UDP-glucose <=> UDP-alpha-D-galactose (R00291, EC 5.1.3.2). Catalysed by UDP-glucose 4-epimerase: GALE (120595958).
  D-Glucosamine 6-phosphate => D-Fructose 6-phosphate. D-Glucosamine 6-phosphate + H2O <=> D-Fructose 6-phosphate + Ammonia (R00765, EC 3.5.99.6). Catalysed by glucosamine-6-phosphate deaminase: GNPDA2 (120588024).
  Chitin => N-Acetyl-D-glucosamine. Chitin + H2O <=> N-Acetyl-D-glucosamine + Chitin (R01206, EC 3.2.1.14). Catalysed by chitinase: CHIA (120584943).
  N-Acetyl-D-glucosamine <=> N-Acetyl-D-mannosamine (R01207, EC 5.1.3.8). Catalysed by N-acylglucosamine 2-epimerase: 120605893.
  N-Acetyl-D-mannosamine => N-Acetyl-D-mannosamine 6-phosphate. ATP + N-Acetyl-D-mannosamine <=> ADP + N-Acetyl-D-mannosamine 6-phosphate (R02705, EC 2.7.1.60). Catalysed by bifunctional UDP-N-acetylglucosamine 2-epimerase / N-acetylmannosamine kinase: GNE (120598059).
  N-Acetyl-D-glucosamine 6-phosphate => D-Glucosamine 6-phosphate. N-Acetyl-D-glucosamine 6-phosphate + H2O <=> D-Glucosamine 6-phosphate + Acetate (R02059, EC 3.5.1.25). Catalysed by N-acetylglucosamine-6-phosphate deacetylase: AMDHD2 (120620275).
  D-Glucosamine => D-Glucosamine 6-phosphate. ATP + D-Glucosamine <=> ADP + D-Glucosamine 6-phosphate (R01961, EC 2.7.1.1). Catalysed by hexokinase: HK2, HKDC1, HK1, HK3.
  Chitin => Chitobiose. Chitin + H2O <=> Chitobiose + Chitin (R02334, EC 3.2.1.14). Catalysed by chitinase: CHIA.
  Chitobiose => N-Acetyl-D-glucosamine. Chitobiose + H2O <=> 2 N-Acetyl-D-glucosamine (R00022, EC 3.2.1.52). Catalysed by hexosaminidase: HEXA (120597867), HEXB (120598586).
  alpha-D-Glucose 6-phosphate <=> beta-D-Fructose 6-phosphate (R02740, EC 5.3.1.9). Catalysed by glucose-6-phosphate isomerase: GPI (120622847).
  alpha-D-Glucose 6-phosphate <=> D-Fructose 6-phosphate (R13199, EC 5.3.1.9). Catalysed by glucose-6-phosphate isomerase: GPI.
  D-Fructose => D-Fructose 6-phosphate. ATP + D-Fructose <=> ADP + D-Fructose 6-phosphate (R00760, EC 2.7.1.1). Catalysed by hexokinase: HK2, HKDC1, HK1, HK3.
  N-Acetyl-D-galactosamine => N-Acetyl-alpha-D-galactosamine 1-phosphate. N-Acetyl-D-galactosamine + ATP <=> N-Acetyl-alpha-D-galactosamine 1-phosphate + ADP (R08967, EC 2.7.1.157). Catalysed by N-acetylgalactosamine kinase: GALK2 (120623120).

The pathway described above: Amino sugar and nucleotide sugar metabolism - Pteropus vampyrus (Indian flying fox)
KEGG pathway pgig00520
Class: Metabolism > Glycan biosynthesis and metabolism

[Modules complete in this genome]
  UDP-Glc biosynthesis, Glc => UDP-Glc (M00549)
  UDP-Gal biosynthesis, Gal => UDP-Gal (M00554)
  UDP-GlcNAc biosynthesis, eukaryotes, Fru-6P => UDP-GlcNAc (M00892)
  UDP-GlcNAc biosynthesis, GlcNAc => UDP-GlcNAc (M01003)
  GDP-Man biosynthesis, Man => GDP-Man (M01015)
  GDP-L-Fuc biosynthesis, L-Fuc => GDP-L-Fuc (M01001)
  GDP-Man biosynthesis, Fru-6P => GDP-Man (M01000)
